Other types of O-glycan biosynthesis - Rippkaea orientalis PCC 8802
KEGG pathway cyh00514
Organism: Rippkaea orientalis PCC 8802 (Prokaryotes > Bacteria > Cyanobacteriota > Rippkaea)
Derived from the reference map by orthology, which does not show that the pathway is active here.
Class: Metabolism > Glycan biosynthesis and metabolism

Reactions
Dolichyl phosphate D-mannose + [Protein]-L-serine <=> Dolichyl phosphate + G13027 (R07620, EC 2.4.1.109). Catalysed by dolichyl-phosphate-mannose-protein mannosyltransferase: Cyan8802_2358.
UDP-N-acetyl-D-glucosamine + [Protein]-L-serine <=> UDP + G12573 (R09304, EC 2.4.1.255). Catalysed by protein O-GlcNAc transferase: Cyan8802_2854.
